Glutathione metabolism in Clavibacter michiganensis subsp. michiganensis (strain NCPPB 382)
Subsystem of Path2Models BMID000000140350, a genome-scale metabolic model of Clavibacter michiganensis subsp. michiganensis (strain NCPPB 382). It holds 9 reactions and 10 genes.
The model assigns no subsystems; reactions are grouped by the KEGG pathway of their KEGG reaction, so a group may be only a fragment of its pathway. Arrows are two-way because the pipeline did not curate directions.

reaction | equation | compartment | EC | gene rule | PMID
6-phospho-D-gluconate:NADP+ 2-oxidoreductase (decarboxylating) | CO(2) + D-ribulose 5-phosphate(2-) + NADPH <=> 6-phosphonatooxy-D-gluconate + NADP(+) | intracellular | 1.1.1.-, 1.1.1.44 | CMM_0003 or CMM_2272 | -
D-glucose-6-phosphate:NADP+ 1-oxidoreductase | H(+) + 6-O-phosphono-D-glucono-1,5-lactone + NADPH <=> NADP(+) + beta-D-glucose 6-phosphate(2-) | intracellular | 1.1.1.49 | CMM_1074 or CMM_1519 or CMM_1737 | -
Isocitrate:NADP+ oxidoreductase (decarboxylating) | CO(2) + 2-oxoglutarate + NADPH <=> NADP(+) + isocitrate(3-) | intracellular | 1.1.1.42 | CMM_2537 | -
(5-Glutamyl)-peptide:amino-acid 5-glutamyltransferase | H2O + R-S-Glutathione <=> H(+) + R-S-Cysteinylglycine + L-glutamate | intracellular | 2.3.2.2 | CMM_1923 | -
R04951 | H2O + R-S-Cysteinylglycine <=> S-alkyl-L-cysteine + glycine | intracellular | 3.4.11.1, 3.4.11.2, 3.4.11.23, 3.4.13.- | CMM_1457 or CMM_1643 | -
L-cysteinylglycine dipeptidase | H2O + L-cysteinylglycine <=> glycine + L-cysteine zwitterion | intracellular | 3.4.11.1, 3.4.11.2, 3.4.11.23, 3.4.13.-, 3.4.13.18, 3.4.13.3 | CMM_1457 or CMM_1643 | -
glutathione gamma-glutamylaminopeptidase | H2O + glutathione <=> L-cysteinylglycine + L-glutamate | intracellular | 2.3.2.2, 3.4.11.4, 3.4.19.13 | CMM_1923 | -
glutathione:L-amino-acid 5-glutamyltransferase | H(+) + an L-amino acid + glutathione <=> 5-L-glutamyl amino acid + L-cysteinylglycine | intracellular | 2.3.2.2 | CMM_1923 | -
glutathione:hydrogen-peroxide oxidoreductase | hydrogen peroxide + 2 glutathione <=> glutathione disulfide(2-) + 2 H2O | intracellular | 1.11.1.9 | CMM_1824 | -

Genes: CMM_0003, CMM_2272, CMM_1074, CMM_1519, CMM_1737, CMM_1457, CMM_1643, CMM_1923, CMM_1824, CMM_2537